AGORA2 Klebsiella pneumoniae subsp pneumoniae ST512 K30BO: Cell wall biosynthesis
Organism: Klebsiella pneumoniae subsp pneumoniae ST512 K30BO
40 reactions and 41 genes.
Reactions are grouped by the subsystem they have in other AGORA2 strains.

1. R07384
   CMP + 2 H+ + Plasmenylethanolamine ⇌ 1-Alkenyl-2-acylglycerol + CDP-ethanolamine(1-)  (cytoplasm)
   Genes: WP_002888562.1 or BN18_RS09415

2. Ethanolamine ammonia-lyase, EC 4.3.1.7
   Ethanolamine → Acetaldehyde + Ammonium  (cytoplasm)
   Genes: BN18_RS11485 or BN18_RS23810 or BN18_RS11490 or BN18_RS09890 or WP_004150804.1

3. Ethanolamine phosphorylase, EC 4.99.1.-
   Ethanolamine + phosphate → (2-Aminoethyl)phosphonate + Hydrogen peroxide  (cytoplasm)
   Genes: BN18_RS20470 or BN18_RS09640 or BN18_RS15250

4. glucosamine-1-phosphate N-acetyltransferase, EC 2.3.1.157
   Acetyl-CoA + D-Glucosamine 1-phosphate → N-Acetyl-D-glucosamine 1-phosphate + CoA + H+  (cytoplasm)
   Genes: BN18_RS19255 and BN18_RS19255

5. glutamine synthetase (uaaAgld), EC 6.3.1.2
   ATP + Ammonium + Undecaprenyl-diphospho-N-acetylmuramoyl-(N-acetylglucosamine)-L-alanyl-D-glutamyl-L-lysyl-D-alanyl-D-alanine → ADP + H+ + phosphate + Undecaprenyl-diphospho-N-acetylmuramoyl-(N-acetylglucosamine)-L-alanyl-D-glutaminyl-L-lysyl-D-alanyl-D-alanine  (cytoplasm)
   Genes: BN18_RS03190

6. Hexadecanoyl(palmitoyl)-glycerol-3-phosphate O-acyltransferase
   Glycerol 3-phosphate + fa6coa,Iso-C16:0 CoA Isohexadecanoyl-CoA ⇌ 1-hexadecanoyl-sn-glycerol 3-phosphate + CoA  (cytoplasm)
   Genes: WP_002916866.1 or BN18_RS10830 or (BN18_RS22975 and BN18_RS26235)

7. phosphoglucosamine mutase, EC 5.4.2.10
   D-Glucosamine 1-phosphate ⇌ D-Glucosamine 6-phosphate  (cytoplasm)
   Genes: WP_002918370.1 or BN18_RS16100

8. Stearoyl-glycerol-3-phosphate O-acyltransferase
   Glycerol 3-phosphate + Stearoyl-CoA (n-C18:0CoA) → 1-octadecanoyl-sn-glycerol 3-phosphate + CoA  (cytoplasm)
   Genes: WP_002916866.1 or BN18_RS10830 or (BN18_RS22975 and BN18_RS26235)

9. Tetradecanoyl-CoA(myristoyl)-glycerol-3-phosphate O-acyltransferase
   Glycerol 3-phosphate + Tetradecanoyl-CoA (n-C14:0CoA) ⇌ 1-tetradecanoyl-sn-glycerol 3-phosphate + CoA  (cytoplasm)
   Genes: BN18_RS10830 or WP_002916866.1 or (BN18_RS26235 and BN18_RS22975)

10. dTDP-4-amino-4,6-dideoxy-D-glucose transaminase, EC 2.6.1.59
   dTDP-4-dehydro-6-deoxy-alpha-D-glucose(2-) + L-glutamate → 2-Oxoglutarate + dTDP-4-amino-4,6-dideoxy-D-galactose  (cytoplasm)
   Genes: BN18_RS09105

11. DTDP-4-Dehydrorhamnose 3, 5-Epimerase, EC 5.1.3.13
   dTDP-4-dehydro-6-deoxy-alpha-D-glucose(2-) → dTDP-4-dehydro-6-deoxy-L-mannose(2-)  (cytoplasm)
   Genes: BN18_RS21165 or WP_004152484.1

12. myristoyl-lipoteichoic acid synthesis (n=24), linked, N-acetylglucosamine substituted, EC 2.7.8.-
   Myristoyllipoteichoic acid (n=24), linked, unsubstituted + 24 UDP-N-acetyl-alpha-D-glucosamine(2-) ⇌ 24 H+ + Myristoyllipoteichoic acid (n=24), linked, N-acetyl-D-glucosamine + 24 UDP  (cytoplasm)
   Genes: BN18_RS26415 or BN18_RS17570

13. palmitoyl-lipoteichoic acid synthesis (n=24), linked, N-acetylglucosamine substituted, EC 2.7.8.-
   Palmitoyllipoteichoic acid (n=24), linked, unsubstituted + 24 UDP-N-acetyl-alpha-D-glucosamine(2-) ⇌ 24 H+ + Palmitoyllipoteichoic acid (n=24), linked, N-acetyl-D-glucosamine + 24 UDP  (cytoplasm)
   Genes: BN18_RS26415 or BN18_RS17570

14. stearoyl-lipoteichoic acid synthesis (n=24), linked, N-acetylglucosamine substituted, EC 2.7.8.-
   Stearoyllipoteichoic acid (n=24), linked, unsubstituted + 24 UDP-N-acetyl-alpha-D-glucosamine(2-) ⇌ 24 H+ + Stearoyllipoteichoic acid (n=24), linked, N-acetyl-D-glucosamine + 24 UDP  (cytoplasm)
   Genes: BN18_RS17570 or BN18_RS26415

15. anteisopentadecanoyl-lipoteichoic acid synthesis (n=24), linked, N-acetylglucosamine substituted, EC 2.7.8.-
   Anteisopentadecanoyllipoteichoic acid (n=24), linked, unsubstituted + 24 UDP-N-acetyl-alpha-D-glucosamine(2-) ⇌ Anteisopentadecanoyllipoteichoic acid (n=24), linked, N-acetyl-D-glucosamine + 24 H+ + 24 UDP  (cytoplasm)
   Genes: BN18_RS26415 or BN18_RS17570

16. anteisoheptadecanoyl-lipoteichoic acid synthesis (n=24), linked, N-acetylglucosamine substituted, EC 2.7.8.-
   Anteisoheptadecanoyllipoteichoic acid (n=24), linked, unsubstituted + 24 UDP-N-acetyl-alpha-D-glucosamine(2-) ⇌ Anteisoheptadecanoyllipoteichoic acid (n=24), linked, N-acetyl-D-glucosamine + 24 H+ + 24 UDP  (cytoplasm)
   Genes: BN18_RS17570 or BN18_RS26415

17. isotetradecanoyl-lipoteichoic acid synthesis (n=24), linked, N-acetylglucosamine substituted, EC 2.7.8.-
   Isotetradecanoyllipoteichoic acid (n=24), linked, unsubstituted + 24 UDP-N-acetyl-alpha-D-glucosamine(2-) ⇌ 24 H+ + Isotetradecanoyllipoteichoic acid (n=24), linked, N-acetyl-D-glucosamine + 24 UDP  (cytoplasm)
   Genes: BN18_RS26415 or BN18_RS17570

18. isopentadecanoyl-lipoteichoic acid synthesis (n=24), linked, N-acetylglucosamine substituted, EC 2.7.8.-
   Isopentadecanoyllipoteichoic acid (n=24), linked, unsubstituted + 24 UDP-N-acetyl-alpha-D-glucosamine(2-) ⇌ 24 H+ + Isopentadecanoyllipoteichoic acid (n=24), linked, N-acetyl-D-glucosamine + 24 UDP  (cytoplasm)
   Genes: BN18_RS17570 or BN18_RS26415

19. isohexadecanoyl-lipoteichoic acid synthesis (n=24), linked, N-acetylglucosamine substituted, EC 2.7.8.-
   Isohexadecanoyllipoteichoic acid (n=24), linked, unsubstituted + 24 UDP-N-acetyl-alpha-D-glucosamine(2-) ⇌ 24 H+ + Isohexadecanoyllipoteichoic acid (n=24), linked, N-acetyl-D-glucosamine + 24 UDP  (cytoplasm)
   Genes: BN18_RS17570 or BN18_RS26415

20. isoheptadecanoyl-lipoteichoic acid synthesis (n=24), linked, N-acetylglucosamine substituted, EC 2.7.8.-
   Isoheptadecanoyllipoteichoic acid (n=24), linked, unsubstituted + 24 UDP-N-acetyl-alpha-D-glucosamine(2-) ⇌ 24 H+ + Isoheptadecanoyllipoteichoic acid (n=24), linked, N-acetyl-D-glucosamine + 24 UDP  (cytoplasm)
   Genes: BN18_RS17570 or BN18_RS26415

21. Teichoic acid D-alanine substituted export
   Peptidoglycan polymer (n-1 subunits) + Prenol-45n teichoic acid-alanine substituted ⇌ glycerol teichoic acid (n=45), linked, D-ala substituted + Undecaprenyl phosphate  (cytoplasm)
   Genes: unknown gene and BN18_RS14820

22. UDP-N-acetylglucosamine:undecaprenylphosphate N-acetylglucosamine -1-phosphate transferase, EC 2.7.8.33
   UDP-N-acetyl-alpha-D-glucosamine(2-) + Undecaprenyl phosphate → UMP + Undecaprenyl diphospho N-acetyl-glucosamine  (cytoplasm)
   Genes: BN18_RS26415 or BN18_RS17570

23. phospho-N-acetylmuramoyl-pentapeptide-transferase (gamma-glutamate), EC 2.7.8.13
   UDP-N-acetylmuramoyl-L-alanyl-gamma-D-glutamyl-L-lysyl-D-alanyl-D-alanine + Undecaprenyl phosphate → Undecaprenyl-diphospho-N-acetylmuramoyl-L-alanyl-gamma-D-glutamyl-L-lysyl-D-alanyl-D-alanine + UMP  (cytoplasm)
   Genes: WP_002888562.1 or BN18_RS09415

24. UDP-N-acetylglucosamine-N-acetylmuramyl-(pentapeptide)pyrophosphoryl-undecaprenol N-acetylglucosamine transferase, EC 2.4.1.227
   Undecaprenyl-diphospho-N-acetylmuramoyl-L-alanyl-gamma-D-glutamyl-L-lysyl-D-alanyl-D-alanine + UDP-N-acetyl-alpha-D-glucosamine(2-) → H+ + Undecaprenyl-diphospho-N-acetylmuramoyl-(N-acetylglucosamine)-L-alanyl-gamma-D-glutamyl-L-lysyl-D-alanyl-D-alanine + UDP  (cytoplasm)
   Genes: BN18_RS09400 or WP_002888566.1

25. glutamine synthetase (uaaGgla), EC 6.3.1.2
   ATP + Ammonium + Undecaprenyl-diphospho-N-acetylmuramoyl-(N-acetylglucosamine)-L-alanyl-gamma-D-glutamyl-L-lysyl-D-alanyl-D-alanine → ADP + H+ + phosphate + Undecaprenyl-diphospho-N-acetylmuramoyl-(N-acetylglucosamine)-L-alanyl-D-isoglutaminyl-L-lysyl-D-alanyl-D-alanine  (cytoplasm)
   Genes: BN18_RS03190

26. phospho-N-acetylmuramoyl-pentapeptide-transferase (meso-2,6-diaminopimelate), EC 2.7.8.13
   Undecaprenyl phosphate + UDP-N-acetylmuramoyl-L-alanyl-D-glutamyl-meso-2,6-diaminopimeloyl-D-alanyl-D-alanine → Undecaprenyl-diphospho-N-acetylmuramoyl-L-alanyl-D-glutamyl-meso-2,6-diaminopimeloyl-D-alanyl-D-alanine + UMP  (cytoplasm)
   Genes: BN18_RS09415 or WP_002888562.1

27. UDP-N-acetylglucosamine-N-acetylmuramyl-(pentapeptide)pyrophosphoryl-undecaprenol N-acetylglucosamine transferase, EC 2.4.1.227
   UDP-N-acetyl-alpha-D-glucosamine(2-) + Undecaprenyl-diphospho-N-acetylmuramoyl-L-alanyl-D-glutamyl-meso-2,6-diaminopimeloyl-D-alanyl-D-alanine → H+ + Undecaprenyl-diphospho-N-acetylmuramoyl-(N-acetylglucosamine)-L-ala-D-glu-meso-2,6-diaminopimeloyl-D-ala-D-ala + UDP  (cytoplasm)
   Genes: WP_002888566.1 or BN18_RS09400

28. glutamine synthetase (uaagmda), EC 6.3.1.2
   ATP + Ammonium + Undecaprenyl-diphospho-N-acetylmuramoyl-(N-acetylglucosamine)-L-ala-D-glu-meso-2,6-diaminopimeloyl-D-ala-D-ala → ADP + H+ + phosphate + Undecaprenyl-diphospho-N-acetylmuramoyl-(N-acetylglucosamine)-L-alanyl-D-glutaminyl-meso-2,6-diaminopimeloyl-D-alanyl-D-alanine  (cytoplasm)
   Genes: BN18_RS03190

29. Peptidoglycan subunit synthesis
   Peptidoglycan polymer (n-1 subunits) + H+ + Undecaprenyl-diphospho-N-acetylmuramoyl-(N-acetylglucosamine)-L-ala-D-glu-meso-2,6-diaminopimeloyl-D-ala-D-ala → Peptidoglycan polymer (n subunits) + CO2 + Undecaprenyl diphosphate  (cytoplasm)
   Genes: BN18_RS03285 or BN18_RS15185

30. undecaprenyl-diphosphatase, EC 3.6.1.27
   H2O + Undecaprenyl diphosphate → H+ + phosphate + Undecaprenyl phosphate  (cytoplasm)
   Genes: BN18_RS22985 or WP_004141974.1 or WP_004144532.1

31. Teichoic acid glucose substituted export
   Peptidoglycan polymer (n-1 subunits) + Prenol-45n teichoic acid-glucose substituted ⇌ glycerol teichoic acid (n=45), linked, glucose substituted + Undecaprenyl phosphate  (cytoplasm)
   Genes: BN18_RS14820 and unknown gene

32. Teichoic acid unsubstituted export
   Peptidoglycan polymer (n-1 subunits) + Prenol-45n teichoic acid ⇌ glycerol teichoic acid (n=45), linked, unsubstituted + Undecaprenyl phosphate  (cytoplasm)
   Genes: unknown gene and BN18_RS14820

33. UDP-N-acetylenolpyruvoylglucosamine reductase, EC 1.1.1.158
   H+ + NADPH + UDP-N-acetyl-3-O-(1-carboxyvinyl)-D-glucosamine → NADP+ + UDP-N-acetylmuramate  (cytoplasm)
   Genes: BN18_RS04750 or WP_002883510.1

34. UDP-N-acetylmuramoyl-L-alanine synthetase, EC 6.3.2.8
   L-alanine + ATP + UDP-N-acetylmuramate → ADP + H+ + phosphate + UDP-N-acetylmuramoyl-L-alanine  (cytoplasm)
   Genes: BN18_RS09395 or WP_002903703.1 or WP_002895648.1

35. UDP-N-acetylmuramoyl-L-alanyl-D-glutamate synthetase, EC 6.3.2.9
   ATP + D-Glutamate + UDP-N-acetylmuramoyl-L-alanine → ADP + H+ + phosphate + UDP-N-acetylmuramoyl-L-alanyl-D-glutamate  (cytoplasm)
   Genes: BN18_RS09410

36. UDP-N-acetylmuramoyl-L-alanyl-D-glutamate:L-lysine ligase
   ATP + L-lysine + UDP-N-acetylmuramoyl-L-alanyl-D-glutamate ⇌ ADP + H+ + phosphate + UDP-N-acetylmuramoyl-L-alanyl-alpha-D-glutamyl-L-lysine  (cytoplasm)
   Genes: BN18_RS01140 or WP_002916490.1

37. UDP-N-acetylmuramoyl-L-alanyl-D-glutamyl-meso-2,6-diaminopimelate synthetase, EC 6.3.2.13
   meso-2,6-Diaminoheptanedioate + ATP + UDP-N-acetylmuramoyl-L-alanyl-D-glutamate → ADP + H+ + phosphate + UDP-N-acetylmuramoyl-L-alanyl-D-gamma-glutamyl-meso-2,6-diaminopimelate  (cytoplasm)
   Genes: BN18_RS09425

38. UDP-N-acetylmuramoyl-L-alanyl-D-glutamyl-meso-2,6-diaminopimeloyl-D-alanyl-D-alanine synthetase, EC 6.3.2.15
   D-Alanyl-D-alanine + ATP + UDP-N-acetylmuramoyl-L-alanyl-D-gamma-glutamyl-meso-2,6-diaminopimelate → ADP + H+ + phosphate + UDP-N-acetylmuramoyl-L-alanyl-D-glutamyl-meso-2,6-diaminopimeloyl-D-alanyl-D-alanine  (cytoplasm)

39. UDP-N-acetylmuramate:NADP+ oxidoreductase
   H+ + NADH + UDP-N-acetyl-3-O-(1-carboxyvinyl)-D-glucosamine → NAD+ + UDP-N-acetylmuramate  (cytoplasm)
   Genes: WP_002883510.1

40. Undecaprenyl diphosphate synthase, EC 2.5.1.31
   Farnesyl diphosphate + 8 Isopentenyl diphosphate → 8 Diphosphate + Undecaprenyl diphosphate  (cytoplasm)
   Genes: BN18_RS19975